Pathway: Folate transport and metabolism - Hyphomicrobium denitrificans 1NES1
KEGG pathway hdt04981
Organism: Hyphomicrobium denitrificans 1NES1 (Prokaryotes > Bacteria > Alphaproteobacteria > Hyphomicrobium)
The steps and any description are KEGG's general ones. This genome's genes are matched to them by orthology.
Only part of this genome's gene assignments is listed here.
Class: Organismal Systems > Digestive system

## Genes
HYPDE_23873: dihydrofolate reductase [K00287; EC 1.5.1.3]
HYPDE_30828: methionine synthase [K00548; EC 2.1.1.13]
metH (HYPDE_30833): B12-dependent methionine synthase [K00548; EC 2.1.1.13]
HYPDE_23868: thymidylate synthase [K00560; EC 2.1.1.45]
glyA (HYPDE_33018): serine hydroxymethyltransferase [K00600; EC 2.1.2.1]
HYPDE_35813: 5-formyltetrahydrofolate cyclo-ligase [K01934; EC 6.3.3.2]
